One subsystem of B_producta (DriesClose/Validation-PaRMMoSaHN), a genome-scale metabolic model of an organism or community that the file does not name: 3 reactions and 1 gene.

- NADP + (2S)-Flavan-4-ol <-> H+ + NADPH + (2S)-Flavanone in the cytosol. (2S)-Flavan-4-ol:NADP+ 4-oxidoreductase (EC 1.1.1.234), encoded by OCPOBL_03325.
- NADP + Luteoforol <-> H+ + NADPH + Eriodictyol in the cytosol. (2S)-flavan-4-ol:NADP+ 4-oxidoreductase (EC 1.1.1.234), encoded by OCPOBL_03325.
- H+ + NADPH + Naringenin <-> NADP + Apiforol in the cytosol. (2S)-flavan-4-ol:NADP+ 4-oxidoreductase (EC 1.1.1.234), encoded by OCPOBL_03325.

Subsystem: luteolinidin 5-O-glucoside biosynthesis